m9-EX_ttdca_e:3.19-myristic_acidContext_Model (extrevaro/e-merlin): Cell Envelope Biosynthesis
Organism: Pseudomonas putida KT2440
95 reactions and 35 genes.
The model file names no subsystems; reactions are grouped by the subsystem or pathway that their identifiers have in BiGG, VMH, KEGG or MetaCyc, so a group may be only a fragment of its pathway.

reaction | equation | compartment | EC | gene rule | PMID
Fatty-acid-CoA ligase (decanoate transport via vectoral Co-A coupling) | ATP C10H12N5O13P3 [cytosol] + CoA [cytosol] + Decanoate (n-C10:0) [periplasm] + H+ [periplasm] -> AMP C10H12N5O7P [cytosol] + Decanoyl-CoA (n-C10:0CoA) [cytosol] + H+ [cytosol] + Diphosphate [cytosol] | several | - | PP_2213 or PP_4549 or PP_4550 | -
Fatty-acid-CoA thioesterase (decanoate) | Decanoyl-CoA (n-C10:0CoA) + H2O -> CoA + Decanoate (n-C10:0) + H+ | cytosol | 3.1.2.2 | PP_4762 | -
Fatty-acid-CoA ligase (dodecanoate transport via vectoral Co-A coupling) | ATP C10H12N5O13P3 [cytosol] + CoA [cytosol] + Dodecanoate (n-C12:0) [periplasm] + H+ [periplasm] -> AMP C10H12N5O7P [cytosol] + Dodecanoyl-CoA (n-C12:0CoA) [cytosol] + H+ [cytosol] + Diphosphate [cytosol] | several | - | PP_2213 or PP_4549 or PP_4550 | -
Fatty-acid-CoA thioesterase (dodecanoate) | Dodecanoyl-CoA (n-C12:0CoA) + H2O -> CoA + Dodecanoate (n-C12:0) + H+ | cytosol | 3.1.2.2 | PP_4762 | -
Fatty-acid-CoA ligase (tetradecanoate transport via vectoral Co-A coupling) | ATP C10H12N5O13P3 [cytosol] + CoA [cytosol] + H+ [periplasm] + Tetradecanoate (n-C14:0) [periplasm] -> AMP C10H12N5O7P [cytosol] + H+ [cytosol] + Diphosphate [cytosol] + Tetradecanoyl-CoA (n-C14:0CoA) [cytosol] | several | - | PP_2213 or PP_4549 or PP_4550 | -
Fatty-acid-CoA thioesterase (tetradecanoate) | H2O + Tetradecanoyl-CoA (n-C14:0CoA) -> CoA + H+ + Tetradecanoate (n-C14:0) | cytosol | 3.1.2.2 | PP_4762 | -
Fatty-acid-CoA ligase (tetradecenoate transport via vectoral Co-A coupling) | ATP C10H12N5O13P3 [cytosol] + CoA [cytosol] + H+ [periplasm] + Tetradecenoate (n-C14:1) [periplasm] -> AMP C10H12N5O7P [cytosol] + H+ [cytosol] + Diphosphate [cytosol] + Tetradecenoyl-CoA (n-C14:1CoA) [cytosol] | several | - | PP_2213 or PP_4549 or PP_4550 | -
Fatty-acid-CoA thioesterase (tetradecenoate) | H2O + Tetradecenoyl-CoA (n-C14:1CoA) -> CoA + H+ + Tetradecenoate (n-C14:1) | cytosol | - | PP_4762 | -
Fatty-acid-CoA ligase (hexadecanoate transport via vectoral Co-A coupling) | ATP C10H12N5O13P3 [cytosol] + CoA [cytosol] + H+ [periplasm] + Hexadecanoate (n-C16:0) [periplasm] -> AMP C10H12N5O7P [cytosol] + H+ [cytosol] + Palmitoyl-CoA (n-C16:0CoA) [cytosol] + Diphosphate [cytosol] | several | - | PP_2213 or PP_4549 or PP_4550 | -
Fatty-acid-CoA thioesterase (hexadecanoate) | H2O + Palmitoyl-CoA (n-C16:0CoA) -> CoA + H+ + Hexadecanoate (n-C16:0) | cytosol | 3.1.2.2, 3.1.2.22 | PP_0418 or PP_4762 | -
Fatty-acid-CoA ligase (hexadecenoate transport via vectoral Co-A coupling) | ATP C10H12N5O13P3 [cytosol] + CoA [cytosol] + H+ [periplasm] + Hexadecenoate (n-C16:1) [periplasm] -> AMP C10H12N5O7P [cytosol] + H+ [cytosol] + Hexadecenoyl-CoA (n-C16:1CoA) [cytosol] + Diphosphate [cytosol] | several | - | PP_2213 or PP_4549 or PP_4550 | -
Fatty-acid-CoA thioesterase (hexadecenoate) | H2O + Hexadecenoyl-CoA (n-C16:1CoA) -> CoA + H+ + Hexadecenoate (n-C16:1) | cytosol | - | PP_4762 | -
Fatty-acid-CoA ligase (octadecanoate transport via vectoral Co-A coupling) | ATP C10H12N5O13P3 [cytosol] + CoA [cytosol] + H+ [periplasm] + Octadecanoate (n-C18:0) [periplasm] -> AMP C10H12N5O7P [cytosol] + H+ [cytosol] + Diphosphate [cytosol] + Stearoyl-CoA (n-C18:0CoA) [cytosol] | several | - | PP_2213 or PP_4549 or PP_4550 | -
Fatty-acid-CoA thioesterase (octadecanoate) | H2O + Stearoyl-CoA (n-C18:0CoA) -> CoA + H+ + Octadecanoate (n-C18:0) | cytosol | 3.1.2.2 | PP_4762 | -
Fatty-acid-CoA ligase (octadecenoate transport via vectoral Co-A coupling) | ATP C10H12N5O13P3 [cytosol] + CoA [cytosol] + H+ [periplasm] + Octadecenoate (n-C18:1) [periplasm] -> AMP C10H12N5O7P [cytosol] + H+ [cytosol] + Octadecenoyl-CoA (n-C18:1CoA) [cytosol] + Diphosphate [cytosol] | several | - | PP_2213 or PP_4549 or PP_4550 | -
Fatty-acid-CoA thioesterase (octadecenoate) | H2O + Octadecenoyl-CoA (n-C18:1CoA) -> CoA + H+ + Octadecenoate (n-C18:1) | cytosol | - | PP_4762 | -
Fatty-acid-CoA ligase (hexanoate transport via vectoral Co-A coupling) | ATP C10H12N5O13P3 [cytosol] + CoA [cytosol] + H+ [periplasm] + Hexanoate (n-C6:0) [periplasm] -> AMP C10H12N5O7P [cytosol] + H+ [cytosol] + Hexanoyl-CoA (n-C6:0CoA) [cytosol] + Diphosphate [cytosol] | several | - | PP_2213 or PP_4549 or PP_4550 | -
Fatty-acid-CoA thioesterase (hexanoate) | H2O + Hexanoyl-CoA (n-C6:0CoA) -> CoA + H+ + Hexanoate (n-C6:0) | cytosol | - | PP_4762 | -
Fatty-acid-CoA ligase (octanoate transport via vectoral Co-A coupling) | ATP C10H12N5O13P3 [cytosol] + CoA [cytosol] + H+ [periplasm] + Octanoate (n-C8:0) [periplasm] -> AMP C10H12N5O7P [cytosol] + H+ [cytosol] + Octanoyl-CoA (n-C8:0CoA) [cytosol] + Diphosphate [cytosol] | several | - | PP_2213 or PP_4549 or PP_4550 | -
Fatty-acid-CoA thioesterase (octanoate) | H2O + Octanoyl-CoA (n-C8:0CoA) -> CoA + H+ + Octanoate (n-C8:0) | cytosol | - | PP_4762 | -
Glucosamine-1-phosphate N-acetyltransferase | Acetyl-CoA + D-Glucosamine 1-phosphate -> N-Acetyl-D-glucosamine 1-phosphate + CoA + H+ | cytosol | 2.3.1.157, 2.3.1.4 | PP_5411 | -
UDP-N-acetylglucosamine diphosphorylase | N-Acetyl-D-glucosamine 1-phosphate + H+ + UTP C9H11N2O15P3 -> Diphosphate + UDP-N-acetyl-D-glucosamine | cytosol | 2.7.7.23 | PP_5411 | -
UDP-N-acetylglucosamine 1-carboxyvinyltransferase | Phosphoenolpyruvate + UDP-N-acetyl-D-glucosamine -> Phosphate + UDP-N-acetyl-3-O-(1-carboxyvinyl)-D-glucosamine | cytosol | 2.5.1.7 | PP_0964 | -
UDP-N-acetylenolpyruvoylglucosamine reductase | H+ + NADPH + UDP-N-acetyl-3-O-(1-carboxyvinyl)-D-glucosamine -> NADP+ + UDP-N-acetylmuramate | cytosol | 1.3.1.98 | PP_1904 or PP_3745 | -
UDP-N-acetylmuramoyl-L-alanine synthetase | L-Alanine + ATP C10H12N5O13P3 + UDP-N-acetylmuramate -> ADP C10H12N5O10P2 + H+ + Phosphate + UDP-N-acetylmuramoyl-L-alanine | cytosol | 6.3.2.8 | PP_0547 or PP_1338 | -
UDP-N-acetylmuramoyl-L-alanyl-D-glutamate synthetase | ATP C10H12N5O13P3 + D-Glutamate + UDP-N-acetylmuramoyl-L-alanine -> ADP C10H12N5O10P2 + H+ + Phosphate + UDP-N-acetylmuramoyl-L-alanyl-D-glutamate | cytosol | 6.3.2.9 | PP_1335 | -
UDP-N-acetylmuramoyl-L-alanyl-D-glutamyl-meso-2,6-diaminopimelate synthetase | Meso-2,6-Diaminoheptanedioate + ATP C10H12N5O13P3 + UDP-N-acetylmuramoyl-L-alanyl-D-glutamate -> ADP C10H12N5O10P2 + H+ + Phosphate + UDP-N-acetylmuramoyl-L-alanyl-D-gamma-glutamyl-meso-2,6-diaminopimelate | cytosol | 6.3.2.13 | PP_1332 | -
UDP-N-acetylmuramoyl-L-alanyl-D-glutamyl-meso-2,6-diaminopimeloyl-D-alanyl-D-alanine synthetase | D-Alanyl-D-alanine + ATP C10H12N5O13P3 + UDP-N-acetylmuramoyl-L-alanyl-D-gamma-glutamyl-meso-2,6-diaminopimelate -> ADP C10H12N5O10P2 + H+ + Phosphate + UDP-N-acetylmuramoyl-L-alanyl-D-glutamyl-meso-2,6-diaminopimeloyl-D-alanyl-D-alanine | cytosol | 6.3.2.10 | PP_1333 | -
Phospho-N-acetylmuramoyl-pentapeptide-transferase (meso-2,6-diaminopimelate) | Undecaprenyl phosphate + UDP-N-acetylmuramoyl-L-alanyl-D-glutamyl-meso-2,6-diaminopimeloyl-D-alanyl-D-alanine -> Undecaprenyl-diphospho-N-acetylmuramoyl-L-alanyl-D-glutamyl-meso-2,6-diaminopimeloyl-D-alanyl-D-alanine + UMP C9H11N2O9P | cytosol | 2.7.8.13 | PP_1334 | -
UDP-N-acetylglucosamine-N-acetylmuramyl-(pentapeptide)pyrophosphoryl-undecaprenol N-acetylglucosamine transferase | UDP-N-acetyl-D-glucosamine + Undecaprenyl-diphospho-N-acetylmuramoyl-L-alanyl-D-glutamyl-meso-2,6-diaminopimeloyl-D-alanyl-D-alanine -> H+ + Undecaprenyl-diphospho-N-acetylmuramoyl-(N-acetylglucosamine)-L-ala-D-glu-meso-2,6-diaminopimeloyl-D-ala-D-ala + UDP C9H11N2O12P2 | cytosol | 2.4.1.227 | PP_1337 | -
UTP-glucose-1-phosphate uridylyltransferase (irreversible) | D-Glucose 1-phosphate + H+ + UTP C9H11N2O15P3 -> Diphosphate + UDPglucose | cytosol | 2.7.7.64, 2.7.7.9 | PP_3821 | -
Glutamine-fructose-6-phosphate transaminase | D-Fructose 6-phosphate + L-Glutamine -> D-Glucosamine 6-phosphate + L-Glutamate | cytosol | 2.6.1.16 | PP_5409 | -
Phosphoglucosamine mutase | D-Glucosamine 1-phosphate <-> D-Glucosamine 6-phosphate | cytosol | 5.4.2.10 | PP_4716 or PP_5288 | -
Glutamate racemase | D-Glutamate <-> L-Glutamate | cytosol | 5.1.1.3 | PP_0736 | -
Myo-inositol 1-phosphatase | H2O + 1D-myo-Inositol 1-phosphate -> Myo-Inositol + Phosphate | cytosol | 3.1.3.25 | PP_0838 | -
DTDP-4-dehydrorhamnose reductase | DTDP-4-dehydro-6-deoxy-L-mannose + H+ + NADPH -> DTDP-L-rhamnose + NADP+ | cytosol | 1.1.1.133 | PP_0500 or PP_1784 | -
Undecaprenyl-diphosphatase | H2O + Undecaprenyl diphosphate -> H+ + Phosphate + Undecaprenyl phosphate | cytosol | - | PP_2862 | -
Undecaprenyl-diphosphatase (periplasm) | H2O + Undecaprenyl diphosphate -> H+ + Phosphate + Undecaprenyl phosphate | periplasm | - | PP_2862 | -
D-alanine-D-alanine ligase (reversible) | 2 D-Alanine + ATP C10H12N5O13P3 <-> ADP C10H12N5O10P2 + D-Alanyl-D-alanine + H+ + Phosphate | cytosol | 6.3.2.4 | PP_1339 or PP_4346 | -
3-oxoacyl-[acyl-carrier-protein] reductase (n-C4:0) | Acetoacetyl-ACP + H+ + NADPH <-> (3R)-3-Hydroxyacyl-[acyl-carrier protein] + NADP+ | cytosol | 1.1.1.100 | PP_1914 | -
3-hydroxyacyl-[acyl-carrier-protein] dehydratase (n-C4:0) | (3R)-3-Hydroxyacyl-[acyl-carrier protein] -> But-2-enoyl-[acyl-carrier protein] + H2O | cytosol | 4.2.1.58 | PP_1602 or PP_4174 | -
Enoyl-[acyl-carrier-protein] reductase (NADPH) (n-C4:0) | But-2-enoyl-[acyl-carrier protein] + H+ + NADPH -> Butyryl-ACP (n-C4:0ACP) + NADP+ | cytosol | 2.3.1.86 | - | -
3-oxoacyl-[acyl-carrier-protein] synthase (n-C6:0) | Butyryl-ACP (n-C4:0ACP) + H+ + Malonyl-[acyl-carrier protein] -> 3-Oxohexanoyl-[acyl-carrier protein] + Acyl carrier protein + CO2 | cytosol | 2.3.1.86 | PP_1916 or PP_3303 or PP_4175 | -
3-oxoacyl-[acyl-carrier-protein] reductase (n-C6:0) | 3-Oxohexanoyl-[acyl-carrier protein] + H+ + NADPH <-> (R)-3-Hydroxyhexanoyl-[acyl-carrier protein] + NADP+ | cytosol | 1.1.1.100, 2.3.1.-, 2.3.1.85 | PP_1914 | -
3-hydroxyacyl-[acyl-carrier-protein] dehydratase (n-C6:0) | (R)-3-Hydroxyhexanoyl-[acyl-carrier protein] -> H2O + Trans-Hex-2-enoyl-[acyl-carrier protein] | cytosol | 2.3.1.-, 2.3.1.85, 2.3.1.86 | PP_1602 or PP_4174 | -
Enoyl-[acyl-carrier-protein] reductase (NADPH) (n-C6:0) | H+ + NADPH + Trans-Hex-2-enoyl-[acyl-carrier protein] -> Hexanoyl-ACP (n-C6:0ACP) + NADP+ | cytosol | 2.3.1.86 | - | -
3-oxoacyl-[acyl-carrier-protein] synthase (n-C8:0) | H+ + Hexanoyl-ACP (n-C6:0ACP) + Malonyl-[acyl-carrier protein] -> 3-Oxooctanoyl-[acyl-carrier protein] + Acyl carrier protein + CO2 | cytosol | 2.3.1.86 | PP_1916 or PP_3303 or PP_4175 | -
3-oxoacyl-[acyl-carrier-protein] reductase (n-C8:0) | 3-Oxooctanoyl-[acyl-carrier protein] + H+ + NADPH <-> (R)-3-Hydroxyoctanoyl-[acyl-carrier protein] + NADP+ | cytosol | 1.1.1.100, 2.3.1.-, 2.3.1.85 | PP_1914 | -
3-hydroxyacyl-[acyl-carrier-protein] dehydratase (n-C8:0) | (R)-3-Hydroxyoctanoyl-[acyl-carrier protein] -> H2O + Trans-Oct-2-enoyl-[acyl-carrier protein] | cytosol | 2.3.1.-, 2.3.1.85, 2.3.1.86 | PP_1602 or PP_4174 | -
Enoyl-[acyl-carrier-protein] reductase (NADPH) (n-C8:0) | H+ + NADPH + Trans-Oct-2-enoyl-[acyl-carrier protein] -> Octanoyl-ACP (n-C8:0ACP) + NADP+ | cytosol | 2.3.1.86 | - | -
Fatty-acyl-ACP hydrolase | H2O + Octanoyl-ACP (n-C8:0ACP) -> Acyl carrier protein + H+ + Octanoate (n-C8:0) | cytosol | 3.1.2.21 | PP_0922 | -
3-oxoacyl-[acyl-carrier-protein] synthase (n-C10:0) | H+ + Malonyl-[acyl-carrier protein] + Octanoyl-ACP (n-C8:0ACP) -> 3-Oxodecanoyl-[acyl-carrier protein] + Acyl carrier protein + CO2 | cytosol | 2.3.1.86 | PP_1916 or PP_3303 or PP_4175 | -
3-oxoacyl-[acyl-carrier-protein] reductase (n-C10:0) | 3-Oxodecanoyl-[acyl-carrier protein] + H+ + NADPH <-> (R)-3-Hydroxydecanoyl-[acyl-carrier protein] + NADP+ | cytosol | 1.1.1.100, 2.3.1.-, 2.3.1.85 | PP_1914 | -
3-hydroxyacyl-[acyl-carrier-protein] dehydratase (n-C10:0) | (R)-3-Hydroxydecanoyl-[acyl-carrier protein] -> H2O + Trans-Dec-2-enoyl-[acyl-carrier protein] | cytosol | 2.3.1.-, 2.3.1.85, 2.3.1.86 | PP_1602 or PP_4174 | -
Trans-2-decenoyl-ACP isomerase | Trans-Dec-2-enoyl-[acyl-carrier protein] <-> Cis-dec-3-enoyl-[acyl-carrier protein] (n-C10:1) | cytosol | - | PP_4174 | -
3-oxoacyl-[acyl-carrier-protein] synthase (n-C12:1) | Cis-dec-3-enoyl-[acyl-carrier protein] (n-C10:1) + H+ + Malonyl-[acyl-carrier protein] -> 3-oxo-cis-dodec-5-enoyl-[acyl-carrier protein] + Acyl carrier protein + CO2 | cytosol | 2.3.1.41 | PP_4175 | -
3-oxoacyl-[acyl-carrier-protein] reductase (n-C12:1) | 3-oxo-cis-dodec-5-enoyl-[acyl-carrier protein] + H+ + NADPH -> (R)-3-hydroxy-cis-dodec-5-enoyl-[acyl-carrier protein] + NADP+ | cytosol | 1.1.1.100 | PP_1914 | -
3-hydroxyacyl-[acyl-carrier-protein] dehydratase (n-C12:1) | (R)-3-hydroxy-cis-dodec-5-enoyl-[acyl-carrier protein] -> H2O + Trans-3-cis-5-dodecenoyl-[acyl-carrier protein] | cytosol | 4.2.1.61 | PP_1602 or PP_4174 | -
Enoyl-[acyl-carrier-protein] reductase (NADH) (n-C12:1) | H+ + NADH + Trans-3-cis-5-dodecenoyl-[acyl-carrier protein] -> Cis-dodec-5-enoyl-[acyl-carrier protein] (n-C12:1) + NAD+ | cytosol | 1.3.1.9 | PP_4635 | -
3-oxoacyl-[acyl-carrier-protein] synthase (n-C14:1) | Cis-dodec-5-enoyl-[acyl-carrier protein] (n-C12:1) + H+ + Malonyl-[acyl-carrier protein] -> 3-oxo-cis-myristol-7-eoyl-[acyl-carrier protein] + Acyl carrier protein + CO2 | cytosol | 2.3.1.41 | PP_4175 | -
3-oxoacyl-[acyl-carrier-protein] reductase (n-C14:1) | 3-oxo-cis-myristol-7-eoyl-[acyl-carrier protein] + H+ + NADPH -> (R)-3-hydroxy-cis-myristol-7-eoyl-[acyl-carrier protein] + NADP+ | cytosol | 1.1.1.100 | PP_1914 | -
3-hydroxyacyl-[acyl-carrier-protein] dehydratase (n-C14:1) | (R)-3-hydroxy-cis-myristol-7-eoyl-[acyl-carrier protein] -> H2O + Trans-3-cis-7-myristoleoyl-[acyl-carrier protein] | cytosol | 4.2.1.61 | PP_1602 or PP_4174 | -
Enoyl-[acyl-carrier-protein] reductase (NADPH) (n-C14:1) | H+ + NADPH + Trans-3-cis-7-myristoleoyl-[acyl-carrier protein] -> NADP+ + Cis-tetradec-7-enoyl-[acyl-carrier protein] (n-C14:1) | cytosol | 1.3.1.10 | - | -
Fatty-acyl-ACP hydrolase | H2O + Cis-tetradec-7-enoyl-[acyl-carrier protein] (n-C14:1) -> Acyl carrier protein + H+ + Tetradecenoate (n-C14:1) | cytosol | 3.1.2.14 | PP_0922 | -
3-oxoacyl-[acyl-carrier-protein] synthase (n-C16:1) | H+ + Malonyl-[acyl-carrier protein] + Cis-tetradec-7-enoyl-[acyl-carrier protein] (n-C14:1) -> 3-oxo-cis-palm-9-eoyl-[acyl-carrier protein] + Acyl carrier protein + CO2 | cytosol | 2.3.1.41 | PP_4175 | -
3-oxoacyl-[acyl-carrier-protein] reductase (n-C16:1) | 3-oxo-cis-palm-9-eoyl-[acyl-carrier protein] + H+ + NADPH -> (R)-3-hydroxy-cis-palm-9-eoyl-[acyl-carrier protein] + NADP+ | cytosol | 1.1.1.100 | PP_1914 | -
3-hydroxyacyl-[acyl-carrier-protein] dehydratase (n-C16:1) | (R)-3-hydroxy-cis-palm-9-eoyl-[acyl-carrier protein] -> H2O + Trans-3-cis-9-palmitoleoyl-[acyl-carrier protein] | cytosol | 4.2.1.61 | PP_1602 or PP_4174 | -
Enoyl-[acyl-carrier-protein] reductase (NADPH) (n-C16:1) | H+ + NADPH + Trans-3-cis-9-palmitoleoyl-[acyl-carrier protein] -> Cis-hexadec-9-enoyl-[acyl-carrier protein] (n-C16:1) + NADP+ | cytosol | 1.3.1.10 | - | -
Fatty-acyl-ACP hydrolase | H2O + Cis-hexadec-9-enoyl-[acyl-carrier protein] (n-C16:1) -> Acyl carrier protein + H+ + Hexadecenoate (n-C16:1) | cytosol | 3.1.2.14 | PP_0922 | -
3-oxoacyl-[acyl-carrier-protein] synthase (n-C18:1) | H+ + Cis-hexadec-9-enoyl-[acyl-carrier protein] (n-C16:1) + Malonyl-[acyl-carrier protein] -> 3-oxo-cis-vacc-11-enoyl-[acyl-carrier protein] + Acyl carrier protein + CO2 | cytosol | 2.3.1.179 | PP_4175 | -
3-oxoacyl-[acyl-carrier-protein] reductase (n-C18:1) | 3-oxo-cis-vacc-11-enoyl-[acyl-carrier protein] + H+ + NADPH -> (R)-3-hydroxy-cis-vacc-11-enoyl-[acyl-carrier protein] + NADP+ | cytosol | 1.1.1.100 | PP_1914 | -
3-hydroxyacyl-[acyl-carrier-protein] dehydratase (n-C18:1) | (R)-3-hydroxy-cis-vacc-11-enoyl-[acyl-carrier protein] -> H2O + Trans-3-cis-11-vacceoyl-[acyl-carrier protein] | cytosol | 4.2.1.61 | PP_1602 or PP_4174 | -
Enoyl-[acyl-carrier-protein] reductase (NADPH) (n-C18:1) | H+ + NADPH + Trans-3-cis-11-vacceoyl-[acyl-carrier protein] -> NADP+ + Cis-octadec-11-enoyl-[acyl-carrier protein] (n-C18:1) | cytosol | 1.3.1.10 | - | -
Enoyl-[acyl-carrier-protein] reductase (NADPH) (n-C12:1) | H+ + NADPH + Trans-3-cis-5-dodecenoyl-[acyl-carrier protein] -> Cis-dodec-5-enoyl-[acyl-carrier protein] (n-C12:1) + NADP+ | cytosol | 1.3.1.10 | - | -
Enoyl-[acyl-carrier-protein] reductase (NADPH) (n-C10:0) | H+ + NADPH + Trans-Dec-2-enoyl-[acyl-carrier protein] -> Decanoyl-ACP (n-C10:0ACP) + NADP+ | cytosol | 2.3.1.86 | - | -
Fatty-acyl-ACP hydrolase | Decanoyl-ACP (n-C10:0ACP) + H2O -> Acyl carrier protein + Decanoate (n-C10:0) + H+ | cytosol | 3.1.2.21 | PP_0922 | -
3-oxoacyl-[acyl-carrier-protein] synthase (n-C12:0) | Decanoyl-ACP (n-C10:0ACP) + H+ + Malonyl-[acyl-carrier protein] -> 3-Oxododecanoyl-[acyl-carrier protein] + Acyl carrier protein + CO2 | cytosol | 2.3.1.86 | PP_1916 or PP_3303 or PP_4175 | -
3-oxoacyl-[acyl-carrier-protein] reductase (n-C12:0) | 3-Oxododecanoyl-[acyl-carrier protein] + H+ + NADPH <-> (R)-3-Hydroxydodecanoyl-[acyl-carrier protein] + NADP+ | cytosol | 1.1.1.100, 2.3.1.-, 2.3.1.85 | PP_1914 | -
3-hydroxyacyl-[acyl-carrier-protein] dehydratase (n-C12:0) | (R)-3-Hydroxydodecanoyl-[acyl-carrier protein] -> H2O + Trans-Dodec-2-enoyl-[acyl-carrier protein] | cytosol | 2.3.1.-, 2.3.1.85, 2.3.1.86 | PP_1602 or PP_4174 | -
Enoyl-[acyl-carrier-protein] reductase (NADPH) (n-C12:0) | H+ + NADPH + Trans-Dodec-2-enoyl-[acyl-carrier protein] -> Dodecanoyl-ACP (n-C12:0ACP) + NADP+ | cytosol | 2.3.1.86 | - | -
Fatty-acyl-ACP hydrolase | Dodecanoyl-ACP (n-C12:0ACP) + H2O -> Acyl carrier protein + Dodecanoate (n-C12:0) + H+ | cytosol | 3.1.2.21 | PP_0922 | -
3-oxoacyl-[acyl-carrier-protein] synthase (n-C14:0) | Dodecanoyl-ACP (n-C12:0ACP) + H+ + Malonyl-[acyl-carrier protein] -> 3-Oxotetradecanoyl-[acyl-carrier protein] + Acyl carrier protein + CO2 | cytosol | 2.3.1.86 | PP_1916 or PP_3303 or PP_4175 | -
3-oxoacyl-[acyl-carrier-protein] reductase (n-C14:0) | 3-Oxotetradecanoyl-[acyl-carrier protein] + H+ + NADPH <-> (R)-3-Hydroxytetradecanoyl-[acyl-carrier protein] + NADP+ | cytosol | 1.1.1.100, 2.3.1.-, 2.3.1.85 | PP_1914 | -
3-hydroxyacyl-[acyl-carrier-protein] dehydratase (n-C14:0) | (R)-3-Hydroxytetradecanoyl-[acyl-carrier protein] -> H2O + Trans-Tetradec-2-enoyl-[acyl-carrier protein] | cytosol | 2.3.1.-, 2.3.1.85, 2.3.1.86 | PP_1602 or PP_4174 | -
Enoyl-[acyl-carrier-protein] reductase (NADPH) (n-C14:0) | H+ + NADPH + Trans-Tetradec-2-enoyl-[acyl-carrier protein] -> Myristoyl-ACP (n-C14:0ACP) + NADP+ | cytosol | 2.3.1.86 | - | -
Fatty-acyl-ACP hydrolase | H2O + Myristoyl-ACP (n-C14:0ACP) -> Acyl carrier protein + H+ + Tetradecanoate (n-C14:0) | cytosol | 3.1.2.14 | PP_0922 | -
3-oxoacyl-[acyl-carrier-protein] synthase (n-C16:0) | H+ + Malonyl-[acyl-carrier protein] + Myristoyl-ACP (n-C14:0ACP) -> 3-Oxohexadecanoyl-[acyl-carrier protein] + Acyl carrier protein + CO2 | cytosol | 2.3.1.86 | PP_1916 or PP_3303 or PP_4175 | -
3-oxoacyl-[acyl-carrier-protein] reductase (n-C16:0) | 3-Oxohexadecanoyl-[acyl-carrier protein] + H+ + NADPH <-> R-3-hydroxypalmitoyl-[acyl-carrier protein] + NADP+ | cytosol | 1.1.1.100, 2.3.1.-, 2.3.1.85 | PP_1914 | -
3-hydroxyacyl-[acyl-carrier-protein] dehydratase (n-C16:0) | R-3-hydroxypalmitoyl-[acyl-carrier protein] -> H2O + Trans-Hexadec-2-enoyl-[acyl-carrier protein] | cytosol | 2.3.1.-, 2.3.1.85, 2.3.1.86 | PP_1602 or PP_4174 | -
Enoyl-[acyl-carrier-protein] reductase (NADPH) (n-C16:0) | H+ + NADPH + Trans-Hexadec-2-enoyl-[acyl-carrier protein] -> NADP+ + Palmitoyl-ACP (n-C16:0ACP) | cytosol | 1.3.1.10 | - | -
Fatty-acyl-ACP hydrolase | H2O + Palmitoyl-ACP (n-C16:0ACP) -> Acyl carrier protein + H+ + Hexadecanoate (n-C16:0) | cytosol | 3.1.2.14 | PP_0922 | -
3-oxoacyl-[acyl-carrier-protein] synthase (n-C18:0) | H+ + Malonyl-[acyl-carrier protein] + Palmitoyl-ACP (n-C16:0ACP) -> 3-Oxooctadecanoyl-[acyl-carrier protein] + Acyl carrier protein + CO2 | cytosol | 2.3.1.41 | PP_4175 | -
3-oxoacyl-[acyl-carrier-protein] reductase (n-C18:0) | 3-Oxooctadecanoyl-[acyl-carrier protein] + H+ + NADPH <-> (R)-3-Hydroxyoctadecanoyl-[acyl-carrier protein] + NADP+ | cytosol | 1.1.1.100 | PP_1914 | -
3-hydroxyacyl-[acyl-carrier-protein] dehydratase (n-C18:0) | (R)-3-Hydroxyoctadecanoyl-[acyl-carrier protein] -> H2O + Trans-octadec-2-enoyl-[acyl-carrier protein] | cytosol | 2.3.1.-, 4.2.1.-, 4.2.1.61 | PP_1602 or PP_4174 | -
Enoyl-[acyl-carrier-protein] reductase (NADPH) (n-C18:0) | H+ + NADPH + Trans-octadec-2-enoyl-[acyl-carrier protein] -> Octadecanoyl-ACP (n-C18:0ACP) + NADP+ | cytosol | 1.3.1.10 | - | -

Genes: PP_1602, PP_4174, PP_0922, PP_4762, PP_0418, PP_2213, PP_4549, PP_4550, PP_5411, PP_3821, PP_5409, PP_0736, PP_0838, PP_1334, PP_4716, PP_5288, PP_0500, PP_1784, PP_1332, PP_0964, PP_1337, PP_1335, PP_0547, PP_1338, PP_1904, PP_3745, PP_2862, PP_1333, PP_4635, PP_1339, PP_4346, PP_1914, PP_1916, PP_3303, PP_4175